complete metabolite info (LewisLabUCSD/celegans_reconciliation): lysine Metabolism
Organism: an organism or community that the file does not name
10 reactions and 2 genes.

1. AAPSAS (AADSACYCL_m), EC 1.2.1.31
   H2O [extracellular space] + Delta1-piperideine-6-carboxylate [extracellular space] <-> 2-aminoadipate-6-semialdehyde [mitochondrion]
   Genes: alh-9
   Note: Spontaneous reaction

2. AAPSAS (AADSACYCL_c), EC 1.2.1.31
   H2O [cytosol] + Delta1-piperideine-6-carboxylate [extracellular space] <-> 2-aminoadipate-6-semialdehyde [cytosol]
   Genes: alh-9
   Note: Spontaneous reaction

3. RXN_8162_m, EC 1.2.1.31
   2 H2O [extracellular space] + Delta1-piperideine-6-carboxylate [extracellular space] + NAD+ [cytosol] <-> 2-aminoadipate [nucleus] + H+ [cytosol] + NADH [cytosol]
   Genes: alh-9
   Note: proteins: F01F1.6

4. 2-aminoadipate aminotransferase (AATA_m), EC 2.6.1.39
   2-oxoglutarate [extracellular space] + 2-aminoadipate [nucleus] <-> 2-oxoadipate [mitochondrion] + L-glutamate [cytosol]

5. RXN_8162_c, EC 1.2.1.31
   2 H2O [cytosol] + NAD+ [cytosol] + Delta1-piperideine-6-carboxylate [extracellular space] <-> H+ [mitochondrion] + NADH [extracellular space] + 2-aminoadipate [extracellular space]
   Genes: alh-9
   Note: proteins: F01F1.6

6. 2-aminoadipate aminotransferase (AATA_c), EC 2.6.1.39
   2-oxoglutarate [cytosol] + 2-aminoadipate [extracellular space] <-> 2-oxoadipate [cytosol] + L-glutamate [extracellular space]

7. Saccharopine dehydrogenase (NADP+, L-lysine forming) (SACCD3_c), EC 1.5.1.8
   2-oxoglutarate [cytosol] + 5 H+ [mitochondrion] + L-lysine [cytosol] + NADPH [cytosol] -> H2O [cytosol] + saccharopine [cytosol] + NADP+ [extracellular space]
   Genes: R02D3.1
   Note: proteins: R02D3.1

8. Saccharopine dehydrogenase (NAD+, L-glutamate forming) (1_5_1_9_RXN_c), EC 1.5.1.9
   H2O [cytosol] + saccharopine [cytosol] + NAD+ [cytosol] -> 2-aminoadipate-6-semialdehyde [cytosol] + 6 H+ [mitochondrion] + L-glutamate [extracellular space] + NADH [extracellular space]
   Genes: R02D3.1
   Note: proteins: R02D3.1

9. Saccharopine dehydrogenase (NADP+, L-lysine forming) (SACCD3_m), EC 1.5.1.8
   2-oxoglutarate [extracellular space] + 5 H+ [cytosol] + L-lysine [cytosol] + NADPH [mitochondrion] -> H2O [extracellular space] + saccharopine [cytosol] + NADP+ [nucleus]
   Genes: R02D3.1
   Note: proteins: R02D3.1

10. Saccharopine dehydrogenase (NAD+, L-glutamate forming) (1_5_1_9_RXN_m), EC 1.5.1.9
   H2O [extracellular space] + saccharopine [cytosol] + NAD+ [cytosol] -> 2-aminoadipate-6-semialdehyde [mitochondrion] + 6 H+ [cytosol] + L-glutamate [cytosol] + NADH [cytosol]
   Genes: R02D3.1
   Note: proteins: R02D3.1